LPL_RA10 (Devlin-Moyer/macaw): adenine salvage
Organism: Lactiplantibacillus plantarum WCFS1
3 reactions and 3 genes.

reaction | equation | compartment | EC | gene rule | PMID
ADENPRIBOSYLTRAN-RXN: adenine phosphoribosyltransferase | adenine + 5-phospho-alpha-D-ribose 1-diphosphate → AMP + diphosphate | system | 2.4.2.7 | lp_2086 | -
ADENINE-DEAMINASE-RXN: adenine deaminase | adenine + H+ + H2O → ammonium + hypoxanthine | system | 3.5.4.2 | lp_3334 | -
HYPOXANPRIBOSYLTRAN-RXN: hypoxanthine phosphoribosyltransferase;hypoxanthine (guanine) phosphoribosyltransferase | hypoxanthine + 5-phospho-alpha-D-ribose 1-diphosphate → IMP + diphosphate | system | 2.4.2.8 | lp_0546 | -